Mismatch repair - Brucella abortus bv. 9 C68
KEGG pathway babu03430
Organism: Brucella abortus bv. 9 C68 (Prokaryotes > Bacteria > Alphaproteobacteria > Brucella)
Derived from the reference map by orthology, which does not show that the pathway is active here.
Class: Genetic Information Processing > Replication and repair

Genes:
  mutS (DK53_159): DNA mismatch repair protein MutS [K03555]
  mutL (DK53_2927): DNA mismatch repair MutL family protein [K03572]
  DK53_1381: hypothetical protein [K03657; EC 5.6.2.4]
  xseA (DK53_2464): exodeoxyribonuclease VII, large subunit [K03601; EC 3.1.11.6]
  xseB (DK53_456): exodeoxyribonuclease VII, small subunit [K03602; EC 3.1.11.6]
  recJ (DK53_1250): single-stranded-DNA-specific exonuclease RecJ [K07462; EC 3.1.-.-]
  ssb4 (DK53_1094): single-stranded DNA-binding protein [K03111]
  dnaE (DK53_824): DNA polymerase III, alpha subunit [K02337; EC 2.7.7.7]
  dnaN (DK53_20): DNA polymerase III, beta subunit [K02338; EC 2.7.7.7]
  dnaX (DK53_51): DNA polymerase III, subunit gamma and tau [K02343; EC 2.7.7.7]
  holA (DK53_1974): DNA polymerase III, delta subunit [K02340; EC 2.7.7.7]
  holB (DK53_983): DNA polymerase III, delta' subunit [K02341; EC 2.7.7.7]
  dnaQ (DK53_1990): DNA polymerase III, epsilon subunit [K02342; EC 2.7.7.7]
  DK53_2234: exonuclease family protein [K02342; EC 2.7.7.7]
  DK53_2591: exonuclease, DNA polymerase III, epsilon subunit family domain protein [K02342; EC 2.7.7.7]
  DK53_695: DNA polymerase III chi subunit, HolC family protein [K02339; EC 2.7.7.7]
  ligA (DK53_1388): DNA ligase, NAD-dependent [K01972; EC 6.5.1.2]
